1496.3080.PATRIC.KEGGprot.bhi (csbl/cdifficile_diet_interactions): Butanoate metabolism
Organism: an organism or community that the file does not name
7 reactions and 16 genes.
The model file names no subsystems; reactions are grouped by the subsystem or pathway that their identifiers have in BiGG, VMH, KEGG or MetaCyc, so a group may be only a fragment of its pathway.
The model names genes by KEGG entries, such as cdf:CD630_23410. These are probably homologs, not this organism's own genes.

- 3-Butenoyl-CoA <=> Crotonyl-CoA in the cytosol. Vinylacetyl-CoA delta3-delta2-isomerase (EC 5.3.3.3), encoded by cdf:CD630_23410.
- Phosphate + Butyryl-CoA <=> Butanoylphosphate + CoA in the cytosol. Butanoyl-Coa:Phosphate Butanoyltransferase (EC 2.3.1.19), encoded by cdf:CD630_07150 or ddf:DEFDS_1240 or cni:Calni_0776 or cdf:CD630_01120 or cdf:CD630_24250.
- Butyrate + ATP <=> Butanoylphosphate + ADP in the cytosol. Atp:Butanoate 1-Phosphotransferase (EC 2.7.2.7), encoded by cdf:CD630_24260 or cdf:CD630_01130 or cdf:CD630_23790.
- NADPH + H+ + Succinyl-CoA <=> NADP + CoA + 4-Oxobutanoate in the cytosol. Succinate-Semialdehyde:Nadp+ Oxidoreductase (Coa-Acylating) (EC 1.2.1.76), encoded by cdf:CD630_23420.
- 4-Oxobutanoate + NADH + H+ <=> 4-Hydroxybutanoate + NAD in the cytosol. 4-Hydroxybutanoate:NAD+ oxidoreductase (EC 1.1.1.61, 1.2.1.16), encoded by cdc:CD196_2181.
- Acetyl-CoA + 4-Hydroxybutanoate <=> Acetate + 4-Hydroxybutyryl-CoA in the cytosol. RXN-8889 (EC 2.8.3.-), encoded by med:MELS_0437 or ctyk:CTK_C07660 or cdf:CD630_23390.
- Acetate + Butyryl-CoA <=> Acetyl-CoA + Butyrate in the cytosol. Butanoyl-CoA:acetate CoA-transferase (EC 2.8.3.8), encoded by cdc:CD196_2518 or cdf:CD630_26780.

Genes: cdc:CD196_2181, med:MELS_0437, ctyk:CTK_C07660, cdf:CD630_23390, cdf:CD630_24260, cdf:CD630_01130, cdf:CD630_23790, cdf:CD630_23410, cdf:CD630_07150, ddf:DEFDS_1240, cni:Calni_0776, cdf:CD630_01120, cdf:CD630_24250, cdf:CD630_23420, cdc:CD196_2518, cdf:CD630_26780